Membrane bioenergetics in an organism or community that the file does not name
Subsystem of SRR9222150.asm1 (Gibbons-Lab/2021_microbiome_course_data), a genome-scale metabolic model of an organism or community that the file does not name. It holds 3 reactions and 5 genes.
The model file names no subsystems; reactions are grouped by the subsystem or pathway that their identifiers have in BiGG, VMH, KEGG or MetaCyc, so a group may be only a fragment of its pathway.

1. Menaquinol oxidase  71 protons
   2 H+ [cytosol] + Menaquinol 7 [cytosol] + 0.5 O2 [cytosol] => H2O [cytosol] + 2 H+ [extracellular space] + Menaquinone 7 [cytosol]
   Genes: k141_117_67 or (k141_117_67 and k141_193_26 and k141_207_97)

2. FMN reductase  NADPH dependent
   FMN C17H19N4O9P + H+ + NADPH => Flavin mononucleotide reduced C17H21N4O9P + NADP+  (cytosol)
   Genes: k141_129_68

3. Nitrate reductase
   2 H+ [cytosol] + Menaquinol 7 [cytosol] + Nitrate [cytosol] => H2O [cytosol] + 2 H+ [extracellular space] + Menaquinone 7 [cytosol] + Nitrite [cytosol]
   Genes: k141_27_7